One subsystem of MegaModel for Pirellula_B from 4 members (ModelSEED/MicrobiomeNotebooks), a genome-scale metabolic model of an organism or community that the file does not name: 12 reactions and 9 genes.
The model file names no subsystems; reactions are grouped by the subsystem or pathway that their identifiers have in BiGG, VMH, KEGG or MetaCyc, so a group may be only a fragment of its pathway.

reaction | equation | compartment | EC | gene rule | PMID
(R)-Glycerate:NAD+ oxidoreductase | Glycerate + NAD ⇌ Tartronate semialdehyde + NADH + H+ | cytosol | 1.1.1.60 | stroublescreek_2019_sw_WHONDRS-S19S_0089_B_bin.110.RAST.CDS.2004 | -
hydroxypyruvate aldose-ketose-isomerase | Hydroxypyruvate ⇌ Tartronate semialdehyde | cytosol | 5.3.1.22 | stroublescreek_2019_sw_WHONDRS-S19S_0089_B_bin.110.RAST.CDS.1359 or stroublescreek_2019_sw_WHONDRS-S19S_0089_B_bin.110.RAST.CDS.2237 | -
(R)-Glycerate:NADP+ oxidoreductase | NADP + Glycerate ⇌ NADPH + H+ + Tartronate semialdehyde | cytosol | 1.1.1.60 | stroublescreek_2019_sw_WHONDRS-S19S_0089_B_bin.110.RAST.CDS.2004 | -
4-hydroxy-2-oxoglutarate glyoxylate-lyase (pyruvate-forming) | 4-Hydroxy-2-oxoglutarate ⇌ Pyruvate + Glyoxalate | cytosol | 4.1.3.16, 4.1.3.42 | stroublescreek_2019_sw_WHONDRS-S19S_0089_B_bin.110.RAST.CDS.2180 and stroublescreek_2019_sw_WHONDRS-S19S_0089_B_bin.110.RAST.CDS.2180 | -
10-Formyltetrahydrofolate amidohydrolase | H2O + 10-Formyltetrahydrofolate → Formate + H+ + Tetrahydrofolate | cytosol | 3.5.1.10 | stroublescreek_2019_sw_WHONDRS-S19S_0089_B_bin.110.RAST.CDS.1333 | -
Formate:NAD+ oxidoreductase | NAD + Formate → NADH + CO2 | cytosol | 1.17.1.9, 1.2.1.2 | altamaha_2019_sw_WHONDRS-S19S_0010_B_bin.62.RAST.CDS.852 | -
glycine synthase | NAD + Glycine + Tetrahydrofolate → NADH + CO2 + NH3 + 5-10-Methylenetetrahydrofolate | cytosol | 1.4.4.2, 1.8.1.4, 2.1.2.10 | - | -
2-Phosphoglycolate phosphohydrolase | 2-Phosphoglycolate + H2O → Phosphate + Glycolate | cytosol | 3.1.3.18 | stroublescreek_2019_sw_WHONDRS-S19S_0089_B_bin.110.RAST.CDS.2493 | -
Glycolate:oxygen 2-oxidoreductase | Glycolate + O2 → H2O2 + Glyoxalate | cytosol | 1.1.3.15 | stroublescreek_2019_sw_WHONDRS-S19S_0089_B_bin.110.RAST.CDS.1368 | -
glycolaldehyde:NAD+ oxidoreductase | H2O + NAD + Glycolaldehyde → NADH + 2 H+ + Glycolate | cytosol | 1.2.1.21 | - | -
hydrogen-peroxide:hydrogen-peroxide oxidoreductase | 2 H2O + O2 → 2 H2O2 | cytosol | 1.11.1.21, 1.11.1.6 | altamaha_2019_sw_WHONDRS-S19S_0010_B_bin.62.RAST.CDS.3386 | -
Oxalate carboxy-lyase | H+ + Oxalate → CO2 + Formate | cytosol | 4.1.1.2 | - | -

Subsystem: Glyoxylate and dicarboxylate metabolism